SR_LR_Cellulose (itsamit/BovineGut): Glycerophospholipid metabolism
Organism: an organism or community that the file does not name
15 reactions and 15 genes.
The model file names no subsystems; reactions are grouped by the subsystem or pathway that their identifiers have in BiGG, VMH, KEGG or MetaCyc, so a group may be only a fragment of its pathway.

- Aminoethanol => Acetaldehyde + NH3 in the c0sr. ethanolamine ammonia lyase acetaldehyde forming (EC 4.3.1.7), encoded by fig|6666666.1104745.peg.1768.
- NADP + Glycerol-3-phosphate <=> NADPH + H+ + Glycerone-phosphate in the c0sr. sn-Glycerol-3-phosphate:NADP+ 2-oxidoreductase (EC 1.1.1.94), encoded by fig|6666666.1104745.peg.66 or fig|6666666.1104745.peg.66.
- NAD + Glycerol-3-phosphate <=> NADH + H+ + Glycerone-phosphate in the c0sr. sn-Glycerol-3-phosphate:NAD+ 2-oxidoreductase (EC 1.1.1.8, 1.1.1.94), encoded by fig|6666666.1104745.peg.66 or fig|6666666.1104745.peg.66.
- Acyl-CoA + Glycerone-phosphate <=> Acylglycerone phosphate + CoA in the c0sr. Acyl-CoA:glycerone-phosphate O-acyltransferase (EC 2.3.1.42), encoded by fig|6666666.1104745.peg.2593.
- FAD + H+ + Glycerol-3-phosphate <=> Glycerone-phosphate + FADH2 in the c0sr. sn-Glycerol-3-phosphate:(acceptor) 2-oxidoreductase (EC 1.1.5.3, 1.1.99.5), encoded by fig|6666666.1104745.peg.2671 or fig|6666666.1104745.peg.2670.
- Phosphoethanolamine + CTP <=> PPi + CDPethanolamine in the c0sr. CTP:ethanolamine-phosphate cytidylyltransferase (EC 2.7.7.14), encoded by fig|6666666.1104745.peg.1216.
- Glycerophosphocholine + H2O => Choline + H+ + Glycerol-3-phosphate in the c0lr. sn-Glycero-3-phosphocholine glycerophosphohydrolase (EC 3.1.4.2, 3.1.4.46), encoded by fig|6666666.1104740.peg.267 or fig|6666666.1104740.peg.424.
- NADP + Glycerol-3-phosphate <=> NADPH + H+ + Glycerone-phosphate in the c0lr. sn-Glycerol-3-phosphate:NADP+ 2-oxidoreductase (EC 1.1.1.94), encoded by fig|6666666.1104740.peg.1971 or fig|6666666.1104740.peg.1971.
- NAD + Glycerol-3-phosphate <=> NADH + H+ + Glycerone-phosphate in the c0lr. sn-Glycerol-3-phosphate:NAD+ 2-oxidoreductase (EC 1.1.1.8, 1.1.1.94), encoded by fig|6666666.1104740.peg.1971 or fig|6666666.1104740.peg.1971.
- Acyl-CoA + Glycerone-phosphate <=> Acylglycerone phosphate + CoA in the c0lr. Acyl-CoA:glycerone-phosphate O-acyltransferase (EC 2.3.1.42), encoded by fig|6666666.1104740.peg.727 or fig|6666666.1104740.peg.564.
- CTP + Glycerol-3-phosphate <=> CDPglycerol + PPi in the c0lr. CTP:sn-glycerol-3-phosphate cytidylyltransferase (EC 2.7.7.39), encoded by fig|6666666.1104740.peg.684.
- ATP + Choline <=> Phosphocholine + ADP + H+ in the c0lr. ATP:choline phosphotransferase (EC 2.7.1.32), encoded by fig|6666666.1104740.peg.1287.
- Phosphoethanolamine + CTP <=> PPi + CDPethanolamine in the c0lr. CTP:ethanolamine-phosphate cytidylyltransferase (EC 2.7.7.14), encoded by fig|6666666.1104740.peg.1073.
- H2O + Glycerophosphoethanolamine => H+ + Glycerol-3-phosphate + Aminoethanol in the c0lr. sn-Glycero-3-phosphoethanolamine glycerophosphohydrolase (EC 3.1.4.2, 3.1.4.46), encoded by fig|6666666.1104740.peg.267 or fig|6666666.1104740.peg.424.
- Aminoethanol => Acetaldehyde + NH3 in the c0lr. ethanolamine ammonia lyase acetaldehyde forming (EC 4.3.1.7), encoded by fig|6666666.1104740.peg.1835.

Genes: fig|6666666.1104745.peg.1768, fig|6666666.1104745.peg.66, fig|6666666.1104745.peg.1216, fig|6666666.1104745.peg.2593, fig|6666666.1104745.peg.2671, fig|6666666.1104745.peg.2670, fig|6666666.1104740.peg.1835, fig|6666666.1104740.peg.1971, fig|6666666.1104740.peg.267, fig|6666666.1104740.peg.424, fig|6666666.1104740.peg.1073, fig|6666666.1104740.peg.1287, fig|6666666.1104740.peg.727, fig|6666666.1104740.peg.564, fig|6666666.1104740.peg.684